A KEGG organism pathway
Organism: Burkholderia pseudomallei K96243 (Prokaryotes > Bacteria > Betaproteobacteria > Burkholderia)
Genes are placed on KEGG's reference pathway by orthology. The organism may not use every step.

Genes:
- mutS (BPSL2252): DNA mismatch repair protein [K03555]
- mutL (BPSL2814): putative DNA mismatch repair protein [K03572]
- BPSL1979: putative helicase [K03657; EC 5.6.2.4]
- BPSL0879: putative exodeoxyribonuclease VII large subunit [K03601; EC 3.1.11.6]
- xseB (BPSS1764): exodeoxyribonuclease VII small subunit [K03602; EC 3.1.11.6]
- BPSL2279: putative single-stranded-DNA-specific exonuclease [K07462; EC 3.1.-.-]
- ssb (BPSL0547): single-strand binding protein [K03111]
- dnaE (BPSL1117): putative DNA polymerase III alpha subunit [K02337; EC 2.7.7.7]
- dnaN (BPSL0074): DNA polymerase III, beta chain [K02338; EC 2.7.7.7]
- dnaX (BPSL1498): DNA polymerase III subunit gamma [K02343; EC 2.7.7.7]
- BPSL2936: putative DNA polymerase III [K02340; EC 2.7.7.7]
- BPSL1437: putative DNA polymerase [K02341; EC 2.7.7.7]
- dnaQ (BPSL1341): DNA polymerase III, epsilon chain [K02342; EC 2.7.7.7]
- BPSL2556: possible DNA polymerase/helicase [K02342; EC 2.7.7.7]
- BPSL0966: putative DNA polymerase III chi subunit [K02339; EC 2.7.7.7]
- ligA (BPSL2164): DNA ligase [K01972; EC 6.5.1.2]

The pathway described above: Mismatch repair - Burkholderia pseudomallei K96243
KEGG pathway bps03430
Class: Genetic Information Processing > Replication and repair
